Valine, leucine, and isoleucine metabolism in Staphylococcus aureus M0330
Subsystem of AGORA2 Staphylococcus aureus M0330, a genome-scale metabolic model of Staphylococcus aureus M0330, version 2.01. It holds 33 reactions and 26 genes.

reaction | equation | compartment | EC | gene rule | PMID
2MEBCOADH: (S)-2-methylbutanoyl-CoA:enzyme N6-(dihydrolipoyl)lysine S-(2-methylbutanoyl)transferase | 2-methylbutanoyl-CoA(4-) + dihydrolipoamide <=> S-(2-Methylbutanoyl)-dihydrolipoamide + Coenzyme A | cytosol | 2.3.1.168 | SYM_RS14515 | -
3MEBCOADH: 3-methylbutanoyl-CoA:enzyme N6-(dihydrolipoyl)lysine | dihydrolipoamide + Isovaleryl-CoA <=> S-(2-Methylbutanoyl)-dihydrolipoamide + Coenzyme A | cytosol | 2.3.1.168 | SYM_RS14515 | -
LPAMMBT2 | 2-Methyl-1-hydroxybutyl-TPP + lipoamide <=> S-(2-Methylbutanoyl)-dihydrolipoamide + Thiamine diphosphate | cytosol | 1.2.4.4 | SYM_RS14525 and SYM_RS14520 | -
3MOBDC2: Branched-chain alpha-keto acid dehydrogenase, E1 component, beta subunit (EC 1.2.4.4) | 3-methyl-2-oxobutanoate + proton + Thiamine diphosphate => 2-Methyl-1-hydroxypropyl-TPP + Carbon dioxide | cytosol | 1.2.4.4 | SYM_RS14520 and SYM_RS14525 | -
LPAMMPT | 2-Methyl-1-hydroxypropyl-TPP + lipoamide <=> S-(2-Methylpropanoyl)-dihydrolipoamide + Thiamine diphosphate | cytosol | 1.2.4.4 | SYM_RS14520 and SYM_RS14525 | -
DHLCOALT: 2-methylpropanoyl-coa[c]:enzyme N6-(dihydrolipoyl)lysine | dihydrolipoamide + isobutyryl-CoA(4-) <=> S-(2-Methylpropanoyl)-dihydrolipoamide + Coenzyme A | cytosol | 2.3.1.168 | SYM_RS14515 | -
3MOPDC2: 3 methyl 2 oxopentanoate decarboxylase | 3-methyl-2-oxopentanoate + proton + Thiamine diphosphate => 2-Methyl-1-hydroxybutyl-TPP + Carbon dioxide | cytosol | 1.2.4.4 | SYM_RS14520 and SYM_RS14525 | -
4MOPDC2: 4-methyl-2-oxopentanoate decarboxylase | 4-methyl-2-oxopentanoate + proton + Thiamine diphosphate => 3-Methyl-1-hydroxybutyl-TPP + Carbon dioxide | cytosol | 1.2.4.4 | SYM_RS14520 and SYM_RS14525 | -
LPAMMBT | 3-Methyl-1-hydroxybutyl-TPP + lipoamide <=> S-(3-Methylbutanoyl)-dihydrolipoamide + Thiamine diphosphate | cytosol | 1.2.4.4 | SYM_RS14525 and SYM_RS14520 | -
ACHBPL: (S)-2-Aceto-2-hydroxybutanoate pyruvate-lyase (carboxylating) | 2-Oxobutanoate + Hydroxy ethyl Thiamin diphosphate <=> (S)-2-Aceto-2-hydroxybutanoate + Thiamine diphosphate | cytosol | 2.2.1.6 | 1157023.3.2625_6.peg or 1157023.3.2626_7.peg | -
2AHBUTI: (S)-2-Aceto-2-hydroxybutanoate isomerase | (S)-2-Aceto-2-hydroxybutanoate <=> (R)-3-Hydroxy-3-methyl-2-oxopentanoate | cytosol | 1.1.1.86, 5.4.99.3 | SYM_RS17230 | -
23DHMPO: (R)-2,3-Dihydroxy-3-methylpentanoate:NADP+ oxidoreductase | (R)-2,3-Dihydroxy-3-methylpentanoate + Nicotinamide adenine dinucleotide phosphate <=> (R)-3-Hydroxy-3-methyl-2-oxopentanoate + proton + Nicotinamide adenine dinucleotide phosphate - reduced | cytosol | 1.1.1.86 | SYM_RS17230 | -
KARA2: ketol-acid reductoisomerase (2-Acetolactate) | (S)-2-Aceto-2-hydroxybutanoate + proton + Nicotinamide adenine dinucleotide phosphate - reduced <=> (R)-2,3-Dihydroxy-3-methylpentanoate + Nicotinamide adenine dinucleotide phosphate | cytosol | 1.1.1.86 | 1157023.3.2627.peg | -
DHAD2: Dihydroxy-acid dehydratase (2,3-dihydroxy-3-methylpentanoate) | (R)-2,3-Dihydroxy-3-methylpentanoate => 3-methyl-2-oxopentanoate + Water | cytosol | 4.2.1.9 | 1157023.3.2624.peg | -
ILETA: Isoleucine Transaminase | 2-Oxoglutarate + L-isoleucine <=> 3-methyl-2-oxopentanoate + L-glutamate | cytosol | 2.6.1.42 | 1157023.3.1174_18.peg | -
LEUTA: Leucine Transaminase | 2-Oxoglutarate + L-leucine <=> 4-methyl-2-oxopentanoate + L-glutamate | cytosol | 2.6.1.42, 2.6.1.6, 2.6.1.67 | 1157023.3.1174_18.peg | -
VALTA: Valine Transaminase | 2-Oxoglutarate + L-valine <=> 3-methyl-2-oxobutanoate + L-glutamate | cytosol | 2.6.1.42, 2.6.1.6 | 1157023.3.1174_18.peg | -
3MOBS: 3-methyl-2-oxobutanoate synthase | 3-Carboxy-3-hydroxy-4-methylpentanoate + Coenzyme A + proton <=> 3-methyl-2-oxobutanoate + Acetyl-CoA + Water | cytosol | 2.3.3.13, 4.1.3.12 | 1157023.3.2628.peg | -
ACLS_a: pyruvatethiamin diphosphate acetaldehydetransferase | proton + Pyruvate + Thiamine diphosphate => Carbon dioxide + Hydroxy ethyl Thiamin diphosphate | cytosol | 2.2.1.6 | SYM_RS08130 or (SYM_RS17225 and SYM_RS17220) or SYM_RS04795 or (SYM_RS12430 and SYM_RS12425) | -
ACLS_b: 2-Acetolactate pyruvate-lyase (carboxylating) | (S)-2-Acetolactate + Thiamine diphosphate <=> Hydroxy ethyl Thiamin diphosphate + Pyruvate | cytosol | 2.2.1.6 | 1157023.3.2625_6.peg or 1157023.3.2626_7.peg | -
LPAMS: Lipoamide synthase | S-Acetyldihydrolipoamide + Thiamine diphosphate => Hydroxy ethyl Thiamin diphosphate + lipoamide | cytosol | 1.2.4.1 | SYM_RS12425 and SYM_RS12430 | -
ACOAD20: (S)-2-methylbutanoyl-CoA:oxygen 2,3-oxidoreductase | 2 2-methylbutanoyl-CoA(4-) + O2 => 2 2-methylcrotonoyl-CoA(4-) + 2 Water | cytosol | 1.3.8.1 | SYM_RS05160 or SYM_RS08065 | -
DHAD1: dihydroxy-acid dehydratase (2,3-dihydroxy-3-methylbutanoate) | (R)-2,3-Dihydroxy-3-methylbutanoate => 3-methyl-2-oxobutanoate + Water | cytosol | 4.2.1.9 | 1157023.3.2624.peg | -
HIBD: 3 hydroxyisobutyrate dehydrogenase | 3-hydroxy-2-methylpropanoate + Nicotinamide adenine dinucleotide => 2-methyl-3-oxopropanoate + proton + Nicotinamide adenine dinucleotide - reduced | cytosol | 1.1.1.31 | SYM_RS05465 or SYM_RS08345 | -
IPMD2: (2R,3S)-3-methylmalate:NAD+ oxidoreductase | D-erythro-3-Methylmalate + Nicotinamide adenine dinucleotide => 2-Oxobutanoate + Carbon dioxide + Nicotinamide adenine dinucleotide - reduced | cytosol | - | 1157023.3.2629.peg | -
IPMDr: 3-isopropylmalate dehydrogenase (EC 1.1.1.85) | 3-Carboxy-2-hydroxy-4-methylpentanoate + Nicotinamide adenine dinucleotide <=> 3-Carboxy-4-methyl-2-oxopentanoate + proton + Nicotinamide adenine dinucleotide - reduced | cytosol | 1.1.1.85 | 1157023.3.2629.peg | -
OMCDC: 2-Oxo-4-methyl-3-carboxypentanoate decarboxylation | 3-Carboxy-4-methyl-2-oxopentanoate + proton => 4-methyl-2-oxopentanoate + Carbon dioxide | cytosol | 1.1.1.85 | - | -
IPPMIa: 3-isopropylmalate dehydratase | 3-Carboxy-2-hydroxy-4-methylpentanoate <=> 2-Isopropylmaleate + Water | cytosol | 4.2.1.33 | 1157023.3.2630_15.peg or 1157023.3.2631_16.peg | -
IPPMIb: 2-isopropylmalate hydratase | 2-Isopropylmaleate + Water <=> 3-Carboxy-3-hydroxy-4-methylpentanoate | cytosol | 4.2.1.33 | 1157023.3.2630_15.peg or 1157023.3.2631_16.peg | -
KARA1: ketol-acid reductoisomerase (2,3-dihydroxy-3-methylbutanoate) | (R)-2,3-Dihydroxy-3-methylbutanoate + Nicotinamide adenine dinucleotide phosphate <=> (S)-2-Acetolactate + proton + Nicotinamide adenine dinucleotide phosphate - reduced | cytosol | 1.1.1.86 | 1157023.3.2627.peg | -
ALACI: (S)-2-Acetolactate isomerase | (S)-2-Acetolactate <=> 2-Oxo-3-hydroxyisovalerate | cytosol | 5.4.99.3, 1.1.1.86 | 1157023.3.2627.peg | -
KARA3: ketol-acid reductoisomerase (2,3-dihydroxy-3-methylbutanoate) | (R)-2,3-Dihydroxy-3-methylbutanoate + Nicotinamide adenine dinucleotide phosphate <=> 2-Oxo-3-hydroxyisovalerate + proton + Nicotinamide adenine dinucleotide phosphate - reduced | cytosol | 1.1.1.86 | 1157023.3.2627.peg | -
MACCOAT: 2-Methylacetyl-CoA thiolase | 2-methylacetoacetyl-CoA(4-) + Coenzyme A => Acetyl-CoA + Propanoyl-CoA | cytosol | 2.3.1.16 | SYM_RS09995 or SYM_RS08340 or SYM_RS08935 | -

Genes: SYM_RS17230, SYM_RS14515, SYM_RS14520, SYM_RS14525, 1157023.3.2628.peg, 1157023.3.2625_6.peg, 1157023.3.2626_7.peg, SYM_RS08130, SYM_RS17225, SYM_RS17220, SYM_RS04795, SYM_RS12430, SYM_RS12425, SYM_RS05160, SYM_RS08065, 1157023.3.2627.peg, 1157023.3.2624.peg, SYM_RS05465, SYM_RS08345, 1157023.3.1174_18.peg, 1157023.3.2629.peg, 1157023.3.2630_15.peg, 1157023.3.2631_16.peg, SYM_RS09995, SYM_RS08340, SYM_RS08935